One subsystem of 43142 (SBRG/Pseudomonas_putida_GEMs), a genome-scale metabolic model of an organism or community that the file does not name: 12 reactions and 12 genes.
The model file names no subsystems; reactions are grouped by the subsystem or pathway that their identifiers have in BiGG, VMH, KEGG or MetaCyc, so a group may be only a fragment of its pathway.

1. glucose 6 phosphate dehydrogenase, EC 1.1.1.49
   D-Glucose 6-phosphate + NADP+ -> 6-phospho-D-glucono-1,5-lactone + H+ + NADPH  (cytosol)
   Genes: PP_1022 or PP_5351 or PP_4042

2. 6 phosphogluconolactonase, EC 3.1.1.31
   6-phospho-D-glucono-1,5-lactone + H2O -> 6-Phospho-D-gluconate + H+  (cytosol)
   Genes: PP_1023

3. 6 phosphogluconate dehydratase, EC 4.2.1.12
   6-Phospho-D-gluconate -> 2-Dehydro-3-deoxy-D-gluconate 6-phosphate + H2O  (cytosol)
   Genes: PP_1010

4. 2 dehydro 3 deoxy phosphogluconate aldolase, EC 4.1.2.14
   2-Dehydro-3-deoxy-D-gluconate 6-phosphate -> Glyceraldehyde 3-phosphate + Pyruvate  (cytosol)
   Genes: PP_1024

5. transaldolase, EC 2.2.1.2
   Glyceraldehyde 3-phosphate + Sedoheptulose 7-phosphate <-> D-Erythrose 4-phosphate + D-Fructose 6-phosphate  (cytosol)
   Genes: PP_2168

6. transketolase, EC 2.2.1.1
   D-Erythrose 4-phosphate + D-Xylulose 5-phosphate <-> D-Fructose 6-phosphate + Glyceraldehyde 3-phosphate  (cytosol)
   Genes: PP_4965

7. transketolase, EC 2.2.1.1
   Alpha-D-Ribose 5-phosphate + D-Xylulose 5-phosphate <-> Glyceraldehyde 3-phosphate + Sedoheptulose 7-phosphate  (cytosol)
   Genes: PP_4965

8. phosphogluconate dehydrogenase, EC 1.1.1.44
   6-Phospho-D-gluconate + NADP+ -> CO2 + NADPH + D-Ribulose 5-phosphate  (cytosol)
   Genes: PP_4043

9. ribulose 5 phosphate 3 epimerase, EC 5.1.3.1
   D-Ribulose 5-phosphate <-> D-Xylulose 5-phosphate  (cytosol)
   Genes: PP_0415

10. ribose 5 phosphate isomerase, EC 5.3.1.6
   Alpha-D-Ribose 5-phosphate <-> D-Ribulose 5-phosphate  (cytosol)
   Genes: PP_5150

11. Glucose 6 phosphate isomerase, EC 5.3.1.9
   D-Glucose 6-phosphate <-> Beta D glucose 6 phosphate  (cytosol)
   Genes: PP_4701

12. beta D Glucose 6 phosphateNADP 1 oxoreductase, EC 1.1.1.49
   Beta D glucose 6 phosphate + NADP+ -> 6-phospho-D-glucono-1,5-lactone + H+ + NADPH  (cytosol)
   Genes: PP_1022 or PP_5351 or PP_4042

Subsystem: Pentose phosphate pathway